SRR9275469.asm1 (Gibbons-Lab/2021_microbiome_course_data): Transport, Outer Membrane Porin
Organism: an organism or community that the file does not name
80 reactions and 2 genes.
The model file names no subsystems; reactions are grouped by the subsystem or pathway that their identifiers have in BiGG, VMH, KEGG or MetaCyc, so a group may be only a fragment of its pathway.

reaction | equation | compartment | EC | gene rule | PMID
23CAMPtex: 23cAMP transport via diffusion (extracellular to periplasm) | 2',3'-Cyclic AMP [extracellular space] <=> 2',3'-Cyclic AMP [periplasm] | several | - | - | -
23CCMPtex: 23cCMP transport via diffusion (extracellular to periplasm) | 2',3'-Cyclic CMP [extracellular space] <=> 2',3'-Cyclic CMP [periplasm] | several | - | - | -
23CGMPtex: 23cGMP transport via diffusion (extracellular to periplasm) | 2',3'-Cyclic GMP [extracellular space] <=> 2',3'-Cyclic GMP [periplasm] | several | - | - | -
23CUMPtex: 23cUMP transport via diffusion (extracellular to periplasm) | 2',3'-Cyclic UMP [extracellular space] <=> 2',3'-Cyclic UMP [periplasm] | several | - | - | -
3PEPTtex: LalaDgluMdap (tripeptide) transport via diffusion (extracellular to periplasm) | L-alanine-D-glutamate-meso-2,6-diaminoheptanedioate [extracellular space] <=> L-alanine-D-glutamate-meso-2,6-diaminoheptanedioate [periplasm] | several | - | - | -
ACGAtex: N-Acetyl-D-glucosamine transport via diffusion (extracellular to periplasm) | N-Acetyl-D-glucosamine [extracellular space] <=> N-Acetyl-D-glucosamine [periplasm] | several | - | - | -
ALAtex: L-alanine transport via diffusion (extracellular to periplasm) | L-Alanine [extracellular space] <=> L-Alanine [periplasm] | several | - | - | -
ANHGMtex: GlcNAc-anhMurNAc transport via diffusion (extracellular to periplasm) | N-Acetyl-D-glucosamine(anhydrous)N-Acetylmuramic acid [extracellular space] <=> N-Acetyl-D-glucosamine(anhydrous)N-Acetylmuramic acid [periplasm] | several | - | - | -
ARBtex: L-arabinose transport via diffusion (extracellular to periplasm) | L-Arabinose [extracellular space] <=> L-Arabinose [periplasm] | several | - | - | -
ARGtex: L-arginine transport via diffusion (extracellular to periplasm) | L-Arginine [extracellular space] <=> L-Arginine [periplasm] | several | - | - | -
ASNtex: L-asparagine transport via diffusion (extracellular to periplasm) | L-Asparagine [extracellular space] <=> L-Asparagine [periplasm] | several | - | - | -
BUTtex: Butyrate transport via diffusion (extracellular to periplasm) | Butyrate (n-C4:0) [extracellular space] <=> Butyrate (n-C4:0) [periplasm] | several | - | - | -
CD2tex: Cadmium (Cd+2) transport via diffusion (extracellular to periplasm) | Cadmium [extracellular space] <=> Cadmium [periplasm] | several | - | - | -
CLBtex: Cellobiose transport transport via diffusion extracellular to periplasm | Cellobiose [extracellular space] <=> Cellobiose [periplasm] | several | - | - | -
CMtex: Chloramphenicol transport via diffusion (extracellular to periplasm) | Chloramphenicol [extracellular space] <=> Chloramphenicol [periplasm] | several | - | - | -
CO2tex: CO2 transport via diffusion (extracellular to periplasm) | CO2 [extracellular space] <=> CO2 [periplasm] | several | - | none (spontaneous) | -
CRNtex: L-carnitine transport via diffusion (extracellular to periplasm) | L-Carnitine [extracellular space] <=> L-Carnitine [periplasm] | several | - | - | -
DAMPtex: DAMP transport via diffusion (extracellular to periplasm) | DAMP [extracellular space] <=> DAMP [periplasm] | several | - | - | -
DCAtex: Decanoate transport via diffusion (extracellular to periplasm) | Decanoate (n-C10:0) [extracellular space] <=> Decanoate (n-C10:0) [periplasm] | several | - | - | -
DCMPtex: DCMP transport via diffusion (extracellular to periplasm) | DCMP [extracellular space] <=> DCMP [periplasm] | several | - | - | -
DGMPtex: DGMP transport via diffusion (extracellular to periplasm) | DGMP [extracellular space] <=> DGMP [periplasm] | several | - | - | -
DIMPtex: DIMP transport via diffusion (extracellular to periplasm) | DIMP C10H12N4O7P [extracellular space] <=> DIMP C10H12N4O7P [periplasm] | several | - | - | -
DOXRBCNtex: Doxorubicin transport via diffusion (extracellular to periplasm) | Doxorubicin [extracellular space] <=> Doxorubicin [periplasm] | several | - | - | -
DTMPtex: DTMP transport via diffusion (extracellular to periplasm) | DTMP [extracellular space] <=> DTMP [periplasm] | several | - | - | -
DUMPtex: DUMP transport via diffusion (extracellular to periplasm) | DUMP [extracellular space] <=> DUMP [periplasm] | several | - | - | -
ETHAtex: Ethanolamine transport via diffusion (extracellular) | Ethanolamine [extracellular space] <=> Ethanolamine [periplasm] | several | - | - | -
FE2tex: Iron (II) transport via diffusion (extracellular to periplasm) | Fe2+ [extracellular space] <=> Fe2+ [periplasm] | several | - | k141_161_9 | -
FRUtex: D-fructose transport via diffusion (extracellular to periplasm) | D-Fructose [extracellular space] <=> D-Fructose [periplasm] | several | - | - | -
FUCtex: L-fucose transport via diffusion (extracellular to periplasm) | L-Fucose [extracellular space] <=> L-Fucose [periplasm] | several | - | - | -
FUSAtex: Fusidic acid transport via diffusion (extracellular to periplasm) | Fusidic acid [extracellular space] <=> Fusidic acid [periplasm] | several | - | - | -
GALBDtex: Beta D-galactose transport via diffusion (extracellular to periplasm) | Beta D-Galactose [extracellular space] <=> Beta D-Galactose [periplasm] | several | - | - | -
GLNtex: L-glutamine transport via diffusion (extracellular to periplasm) | L-Glutamine [extracellular space] <=> L-Glutamine [periplasm] | several | - | - | -
GLUtex: L-glutamate transport via diffusion (extracellular to periplasm) | L-Glutamate [extracellular space] <=> L-Glutamate [periplasm] | several | - | - | -
GLYBtex: Glycine betaine transport via diffusion (extracellular to periplasm) | Glycine betaine [extracellular space] <=> Glycine betaine [periplasm] | several | - | - | -
GLYC2Ptex: Glycerol-2-phosphate transport via diffusion (extracellular to periplasm) | Glycerol 2-phosphate [extracellular space] <=> Glycerol 2-phosphate [periplasm] | several | - | - | -
GTHRDtex: Glutathione transport via diffusion (extracellular to periplasm) | Reduced glutathione [extracellular space] <=> Reduced glutathione [periplasm] | several | - | - | -
H2Otex: H2O transport via diffusion (extracellular to periplasm) | H2O [extracellular space] <=> H2O [periplasm] | several | - | none (spontaneous) | -
H2Stex: H2s transport via diffusion (extracellular to periplasm) | Hydrogen sulfide [extracellular space] <=> Hydrogen sulfide [periplasm] | several | - | - | -
HIStex: L-histidine transport via diffusion (extracellular to periplasm) | L-Histidine [extracellular space] <=> L-Histidine [periplasm] | several | - | - | -
HXAtex: Hexanoate transport via diffusion (extracellular to periplasm) | Hexanoate (n-C6:0) [extracellular space] <=> Hexanoate (n-C6:0) [periplasm] | several | - | - | -
ILEtex: L-isoleucine transport via diffusion (extracellular to periplasm) | L-Isoleucine [extracellular space] <=> L-Isoleucine [periplasm] | several | - | - | -
INDOLEtex: Indole transport via diffusion (extracellular to periplasm) | Indole [extracellular space] <=> Indole [periplasm] | several | - | - | -
LALADGLUtex: L-alanyl-D-glutamate transport via diffusion (extracellular to periplasm) | L-alanine-D-glutamate [extracellular space] <=> L-alanine-D-glutamate [periplasm] | several | - | - | -
LALALGLUtex: L-alanyl-L-glutamate transport via diffusion (extracellular to periplasm) | L-alanine-L-glutamate [extracellular space] <=> L-alanine-L-glutamate [periplasm] | several | - | - | -
LCTStex: Lactose transport via diffusion (extracellular to periplasm) | Lactose [extracellular space] <=> Lactose [periplasm] | several | - | - | -
LYXtex: L-Lyxose transport via diffusion (extracellular to periplasm) | L-Lyxose [extracellular space] <=> L-Lyxose [periplasm] | several | - | - | -
MANGLYCtex: 2-O-alpha-mannosyl-D-glycerate transport via diffusion (extracellular to periplasm) | 2(alpha-D-Mannosyl)-D-glycerate [extracellular space] <=> 2(alpha-D-Mannosyl)-D-glycerate [periplasm] | several | - | - | -
MANtex: D-mannose transport via diffusion (extracellular to periplasm) | D-Mannose [extracellular space] <=> D-Mannose [periplasm] | several | - | - | -
MEOHtex: Methanol transport via diffusion (extracellular to periplasm) | Methanol [extracellular space] <=> Methanol [periplasm] | several | - | none (spontaneous) | -
METtex: L-methionine transport via diffusion (extracellular to periplasm) | L-Methionine [extracellular space] <=> L-Methionine [periplasm] | several | - | - | -
MG2tex: Magnesium (Mg+2) transport via diffusion (extracellular to periplasm) | Magnesium [extracellular space] <=> Magnesium [periplasm] | several | - | - | -
NH4tex: Ammonia transport via diffusion (extracellular to periplasm) | Ammonium [extracellular space] <=> Ammonium [periplasm] | several | - | none (spontaneous) | -
NO2tex: Nitrite transport via diffusion (extracellular to periplasm) | Nitrite [extracellular space] <=> Nitrite [periplasm] | several | - | - | -
NO3tex: Nitrate transport via diffusion (extracellular to periplasm) | Nitrate [extracellular space] <=> Nitrate [periplasm] | several | - | - | -
O2tex: Oxygen transport via diffusion (extracellular to periplasm) | O2 [extracellular space] <=> O2 [periplasm] | several | - | none (spontaneous) | -
OCTAtex: Octanoate transport via diffusion (extracellular to periplasm) | Octanoate (n-C8:0) [extracellular space] <=> Octanoate (n-C8:0) [periplasm] | several | - | - | -
ORNtex: Ornithine transport via diffusion (extracellular to periplasm) | Ornithine [extracellular space] <=> Ornithine [periplasm] | several | - | - | -
PACALDtex: Phenethylacetaldehyde transport via diffusion (extracellular to periplasm) | Phenylacetaldehyde [extracellular space] <=> Phenylacetaldehyde [periplasm] | several | - | - | -
PEAMNtex: Phenethylamine transport via diffusion (extracellular to periplasm) | Phenethylamine [extracellular space] <=> Phenethylamine [periplasm] | several | - | - | -
PPTtex: Phosphonate transport via diffusion (extracellular to periplasm) | Phosphonate [extracellular space] <=> Phosphonate [periplasm] | several | - | - | -
PROGLYtex: L-Prolinylglycine transport via diffusion (extracellular to periplasm) | L-Prolinylglycine [extracellular space] <=> L-Prolinylglycine [periplasm] | several | - | - | -
PROtex: L-proline transport via diffusion (extracellular to periplasm) | L-Proline [extracellular space] <=> L-Proline [periplasm] | several | - | - | -
PSERtex: Phospho-L-serine transport via diffusion (extracellular to periplasm) | O-Phospho-L-serine [extracellular space] <=> O-Phospho-L-serine [periplasm] | several | - | - | -
PTRCtex: Putrescine transport via diffusion (extracellular to periplasm) | Putrescine [extracellular space] <=> Putrescine [periplasm] | several | - | - | -
R5Ptex: Ribose 5-phosphate transport via diffusion (extracellular to periplasm) | Alpha-D-Ribose 5-phosphate [extracellular space] <=> Alpha-D-Ribose 5-phosphate [periplasm] | several | - | - | -
RMNtex: L-rhamnose transport via diffusion (extracellular to periplasm) | L-Rhamnose [extracellular space] <=> L-Rhamnose [periplasm] | several | - | - | -
SALCHSXtex: Salmochelin SX via diffusion extracellular to periplasm | Salmochelin-SX [extracellular space] <=> Salmochelin-SX [periplasm] | several | - | - | -
SELtex: Selenate transport via diffusion (extracellular to periplasm) | Selenate [extracellular space] <=> Selenate [periplasm] | several | - | - | -
SLNTtex: Selenite transport via diffusion (extracellular to periplasm) | Selenite [extracellular space] <=> Selenite [periplasm] | several | - | - | -
SO3tex: Sulfite transport via diffusion (extracellular to periplasm) | Sulfite [extracellular space] <=> Sulfite [periplasm] | several | - | - | -
SO4tex: Sulfate transport via diffusion (extracellular to periplasm) | Sulfate [extracellular space] <=> Sulfate [periplasm] | several | - | k141_88_6 | -
SUCRtex: Sucrose transport transport via diffusion (extracellular to periplasm) | Sucrose [extracellular space] <=> Sucrose [periplasm] | several | - | - | -
THRPtex: Phospho-L-threonine transport via diffusion (extracellular to periplasm) | L-Threonine O-3-phosphate [extracellular space] <=> L-Threonine O-3-phosphate [periplasm] | several | - | - | -
TREtex: Trehalose transport via diffusion (extracellular to periplasm) | Trehalose [extracellular space] <=> Trehalose [periplasm] | several | - | - | -
TSULtex: Thiosulfate transport via diffusion (extracellular to periplasm) | Thiosulfate [extracellular space] <=> Thiosulfate [periplasm] | several | - | - | -
TTRCYCtex: Tetracycline transport via diffusion (extracellular to periplasm) | Tetracycline [extracellular space] <=> Tetracycline [periplasm] | several | - | - | -
UDPGtex: UDPglucose transport via diffusion (extracellular to periplasm) | UDPglucose [extracellular space] <=> UDPglucose [periplasm] | several | - | - | -
VALtex: L-valine transport via diffusion (extracellular to periplasm) | L-Valine [extracellular space] <=> L-Valine [periplasm] | several | - | - | -
XMPtex: XMP transport via diffusion (extracellular to periplasm) | Xanthosine 5'-phosphate [extracellular space] <=> Xanthosine 5'-phosphate [periplasm] | several | - | - | -
XYLtex: D-xylose transport via diffusion (extracellular to periplasm) | D-Xylose [extracellular space] <=> D-Xylose [periplasm] | several | - | - | -